Exchange and demand reactions in Pseudomonas putida KT2440
Subsystem of Generated from BioCyc Pathway/Genome Database (SystemsBioinformatics/pub-data), a genome-scale metabolic model of Pseudomonas putida KT2440. It holds 1 reaction.

Boundary reactions, CCO-CYTOSOL, both ways: beta-D-fructofuranose 6-phosphate.